Phenylalanine, tyrosine and tryptophan biosynthesis - Acinetobacter baumannii BJAB07104
KEGG pathway abj00400
Organism: Acinetobacter baumannii BJAB07104 (Prokaryotes > Bacteria > other Gammaproteobacteria > Acinetobacter)
The steps and any description are KEGG's general ones. This genome's genes are matched to them by orthology.
Class: Metabolism > Amino acid metabolism

[Shikimate pathway, phosphoenolpyruvate + erythrose-4P => chorismate (module M00022, complete in this genome)]
1. Phosphoenolpyruvate + D-Erythrose 4-phosphate => 2-Dehydro-3-deoxy-D-arabino-heptonate 7-phosphate. Phosphoenolpyruvate + D-Erythrose 4-phosphate + H2O <=> 2-Dehydro-3-deoxy-D-arabino-heptonate 7-phosphate + Orthophosphate (R01826, EC 2.5.1.54). Catalysed by 3-deoxy-7-phosphoheptulonate synthase: BJAB07104_01721, BJAB07104_02060.
2. 2-Dehydro-3-deoxy-D-arabino-heptonate 7-phosphate => 3-Dehydroquinate. 2-Dehydro-3-deoxy-D-arabino-heptonate 7-phosphate <=> 3-Dehydroquinate + Orthophosphate (R03083, EC 4.2.3.4). Catalysed by 3-dehydroquinate synthase: BJAB07104_03479.
3. 3-Dehydroquinate <=> 3-Dehydroshikimate. 3-Dehydroquinate <=> 3-Dehydroshikimate + H2O (R03084, EC 4.2.1.10). Catalysed by 3-dehydroquinate dehydratase I: BJAB07104_01745; 3-dehydroquinate dehydratase II: BJAB07104_01606.
4. 3-Dehydroshikimate <=> Shikimate. Shikimate + NADP+ <=> 3-Dehydroshikimate + NADPH + H+ (R02413, EC 1.1.1.25). Catalysed by shikimate dehydrogenase: BJAB07104_03397.
5. Shikimate => Shikimate 3-phosphate. ATP + Shikimate <=> ADP + Shikimate 3-phosphate (R02412, EC 2.7.1.71). Catalysed by shikimate kinase: BJAB07104_03480.
6. Shikimate 3-phosphate <=> 5-O-(1-Carboxyvinyl)-3-phosphoshikimate. Phosphoenolpyruvate + Shikimate 3-phosphate <=> Orthophosphate + 5-O-(1-Carboxyvinyl)-3-phosphoshikimate (R03460, EC 2.5.1.19). Catalysed by cyclohexadieny/prephenate dehydrogenase / 3-phosphoshikimate 1-carboxyvinyltransferase: BJAB07104_02631.
7. 5-O-(1-Carboxyvinyl)-3-phosphoshikimate => Chorismate. 5-O-(1-Carboxyvinyl)-3-phosphoshikimate <=> Chorismate + Orthophosphate (R01714, EC 4.2.3.5). Catalysed by chorismate synthase: BJAB07104_02021.

[Tryptophan biosynthesis, chorismate => tryptophan (module M00023, complete in this genome)]
1. Chorismate => Anthranilate. Chorismate + Ammonia <=> Anthranilate + Pyruvate + H2O (R00985, EC 4.1.3.27). Catalysed by anthranilate synthase component I: BJAB07104_00338; anthranilate synthase component II: BJAB07104_02710. Alternatively: Chorismate + L-Glutamine <=> Anthranilate + Pyruvate + L-Glutamate (R00986, EC 4.1.3.27). Catalysed by anthranilate synthase component I: BJAB07104_00338; anthranilate synthase component II: BJAB07104_02710.
2. Anthranilate <=> N-(5-Phospho-D-ribosyl)anthranilate. N-(5-Phospho-D-ribosyl)anthranilate + Diphosphate <=> Anthranilate + 5-Phospho-alpha-D-ribose 1-diphosphate (R01073, EC 2.4.2.18). Catalysed by anthranilate phosphoribosyltransferase: BJAB07104_02713.
3. N-(5-Phospho-D-ribosyl)anthranilate <=> 1-(2-Carboxyphenylamino)-1-deoxy-D-ribulose 5-phosphate (R03509, EC 5.3.1.24). Catalysed by phosphoribosylanthranilate isomerase: BJAB07104_03212.
4. 1-(2-Carboxyphenylamino)-1-deoxy-D-ribulose 5-phosphate <=> Indoleglycerol phosphate. 1-(2-Carboxyphenylamino)-1-deoxy-D-ribulose 5-phosphate <=> Indoleglycerol phosphate + CO2 + H2O (R03508, EC 4.1.1.48). Catalysed by indole-3-glycerol phosphate synthase: BJAB07104_02714.
5. Indoleglycerol phosphate <=> L-Tryptophan. L-Serine + Indoleglycerol phosphate <=> L-Tryptophan + D-Glyceraldehyde 3-phosphate + H2O (R02722, EC 4.2.1.20). Catalysed by tryptophan synthase alpha chain: BJAB07104_03205; tryptophan synthase beta chain: BJAB07104_02023, BJAB07104_03211.

[Phenylalanine biosynthesis, chorismate => phenylpyruvate => phenylalanine (module M00024, complete in this genome)]
1. Chorismate <=> Prephenate (R01715, EC 5.4.99.5). Catalysed by chorismate mutase: BJAB07104_02444; chorismate mutase / prephenate dehydratase: BJAB07104_02632.
2. Prephenate => Phenylpyruvate. Prephenate <=> Phenylpyruvate + H2O + CO2 (R01373, EC 4.2.1.51). Catalysed by chorismate mutase / prephenate dehydratase: BJAB07104_02632.
3. Phenylpyruvate <=> L-Phenylalanine. L-Phenylalanine + 2-Oxoglutarate <=> Phenylpyruvate + L-Glutamate (R00694, EC 2.6.1.1, 2.6.1.57, 2.6.1.9). Catalysed by aspartate aminotransferase: BJAB07104_02875; histidinol-phosphate aminotransferase: BJAB07104_00682; aromatic-amino-acid transaminase: BJAB07104_00112.

[Tyrosine biosynthesis, chorismate => arogenate => tyrosine (module M00040, complete in this genome)]
1. Chorismate <=> Prephenate. Reaction R01715 (BJAB07104_02444, BJAB07104_02632), as in step 1 of module M00024.
2. Prephenate => L-Arogenate. Oxaloacetate + L-Arogenate <=> L-Aspartate + Prephenate (R01731, EC 2.6.1.57). Catalysed by aromatic-amino-acid transaminase: BJAB07104_00112.
3. L-Arogenate => L-Tyrosine. L-Arogenate + NAD+ <=> L-Tyrosine + CO2 + NADH + H+ (R00732, EC 1.3.1.43). Catalysed by cyclohexadieny/prephenate dehydrogenase / 3-phosphoshikimate 1-carboxyvinyltransferase: BJAB07104_02631.

[Tyrosine biosynthesis, chorismate => HPP => tyrosine (module M00025, partly present)]
1. Chorismate <=> Prephenate. Reaction R01715 (BJAB07104_02444, BJAB07104_02632), as in step 1 of module M00024.
2. Prephenate <=> 3-(4-Hydroxyphenyl)pyruvate. Prephenate + NAD+ <=> 3-(4-Hydroxyphenyl)pyruvate + CO2 + NADH + H+ (R01728, EC 1.3.1.12). Catalysed by cyclohexadieny/prephenate dehydrogenase / 3-phosphoshikimate 1-carboxyvinyltransferase: BJAB07104_02631.
3. 3-(4-Hydroxyphenyl)pyruvate <=> L-Tyrosine. L-Tyrosine + 2-Oxoglutarate <=> 3-(4-Hydroxyphenyl)pyruvate + L-Glutamate (R00734, EC 2.6.1.1, 2.6.1.57, 2.6.1.9). Catalysed by aspartate aminotransferase: BJAB07104_02875; histidinol-phosphate aminotransferase: BJAB07104_00682; aromatic-amino-acid transaminase: BJAB07104_00112.

[Further reactions]
- L-Arogenate => L-Phenylalanine. L-Arogenate <=> L-Phenylalanine + H2O + CO2 (R00691, EC 4.2.1.51). Catalysed by chorismate mutase / prephenate dehydratase: BJAB07104_02632.
- 3-Dehydroshikimate => 3,4-Dihydroxybenzoate. 3-Dehydroshikimate <=> 3,4-Dihydroxybenzoate + H2O (R01627, EC 4.2.1.118). Catalysed by 3-dehydroshikimate dehydratase: BJAB07104_01746.
- Shikimate <=> 3-Dehydroshikimate. Shikimate + PQQ <=> 3-Dehydroshikimate + PQQH2 (R02415, EC 1.1.5.8). Catalysed by quinate dehydrogenase (quinone): BJAB07104_00737, BJAB07104_01748.
- Indoleglycerol phosphate <=> Indole. Indoleglycerol phosphate <=> Indole + D-Glyceraldehyde 3-phosphate (R02340, EC 4.2.1.20). Catalysed by tryptophan synthase alpha chain: BJAB07104_03205; tryptophan synthase beta chain: BJAB07104_02023, BJAB07104_03211.
- Indole => L-Tryptophan. L-Serine + Indole <=> L-Tryptophan + H2O (R00674, EC 4.2.1.20). Catalysed by tryptophan synthase alpha chain: BJAB07104_03205; tryptophan synthase beta chain: BJAB07104_02023, BJAB07104_03211.
- Quinate <=> 3-Dehydroquinate. Quinate + PQQ <=> PQQH2 + 3-Dehydroquinate (R01873, EC 1.1.5.8). Catalysed by quinate dehydrogenase (quinone): BJAB07104_00737, BJAB07104_01748.

[Modules complete in this genome]
- Shikimate pathway, phosphoenolpyruvate + erythrose-4P => chorismate (M00022)
- Tryptophan biosynthesis, chorismate => tryptophan (M00023)
- Phenylalanine biosynthesis, chorismate => phenylpyruvate => phenylalanine (M00024)
- Tyrosine biosynthesis, chorismate => arogenate => tyrosine (M00040)
